One subsystem of iMM_madrid (HelikarLab/COMO), a genome-scale metabolic model of Mus musculus: 2652 reactions and 291 genes (part 4 of 15).

reaction | equation | compartment | EC | gene rule | PMID
Propionate Transport by Smct1 | Sodium [extracellular space] + Propionate [extracellular space] ⇌ Sodium [cytosol] + Propionate [cytosol] | several | - | Slc5a8 | -
Pyruvate Transport by Smct1 | Sodium [extracellular space] + Pyruvate [extracellular space] ⇌ Pyruvate [cytosol] + Sodium [cytosol] | several | - | Slc5a8 | -
Pyruvate transport in via proton symport | H+ [extracellular space] + Pyruvate [extracellular space] ⇌ H+ [cytosol] + Pyruvate [cytosol] | several | - | Slc16a3 or Slc16a7 or Slc16a1 | -
Chloride transport via formate countertransport (2:1) | 2 Chloride [extracellular space] + Formate [cytosol] → 2 Chloride [cytosol] + Formate [extracellular space] | several | - | Slc26a6 | -
Transport of L-Cysteate, Taurine Transport System | 2 Sodium [extracellular space] + Chloride [extracellular space] + L-Cysteic Acid [extracellular space] ⇌ L-Cysteic Acid [cytosol] + 2 Sodium [cytosol] + Chloride [cytosol] | several | - | - | -
2-Methylbutyrylglycine Transport, Extracellular | 3 Sodium [cytosol] + Chloride [cytosol] + 2-Methylbutyrylglycine [cytosol] ⇌ 3 Sodium [extracellular space] + Chloride [extracellular space] + 2-Methylbutyrylglycine [extracellular space] | several | - | Slc6a5 | -
Chloride transport via oxalate countertransport (2:1) | 2 Chloride [extracellular space] + Oxalate [cytosol] → 2 Chloride [cytosol] + Oxalate [extracellular space] | several | - | Slc26a6 | -
3-Methyl-Crotonyl-Glycine Transport, Extracellular | 3 Sodium [cytosol] + Chloride [cytosol] + 3-Methylcrotonoylglycine [cytosol] ⇌ 3 Sodium [extracellular space] + Chloride [extracellular space] + 3-Methylcrotonoylglycine [extracellular space] | several | - | Slc6a5 | -
Na+-Cl- cotransport | Sodium [extracellular space] + Chloride [extracellular space] → Sodium [cytosol] + Chloride [cytosol] | several | - | Slc12a3 | -
Isovalerylglycine Transport, Extracellular | 3 Sodium [cytosol] + Chloride [cytosol] + Isovalerylglycine [cytosol] ⇌ 3 Sodium [extracellular space] + Chloride [extracellular space] + Isovalerylglycine [extracellular space] | several | - | Slc6a5 | -
Neurotransmitter:Sodium Symporter (Nss) Tcdb:2.A.22.3.3 | Sodium [extracellular space] + Chloride [extracellular space] + Taurine [extracellular space] → Sodium [cytosol] + Chloride [cytosol] + Taurine [cytosol] | several | - | Slc6a6 | -
TAURt4 LPAREN 2 RPAREN r | 2 Sodium [extracellular space] + Taurine [extracellular space] ⇌ 2 Sodium [cytosol] + Taurine [cytosol] | several | - | Slc6a6 | -
Taurine transport | Taurine [cytosol] → Taurine [extracellular space] | several | - | - | -
Transport of taurine into the intestinal cells by beta transport system | 2 Sodium [extracellular space] + Chloride [extracellular space] + Taurine [extracellular space] → 2 Sodium [cytosol] + Chloride [cytosol] + Taurine [cytosol] | several | - | Slc6a6 | -
Transport of taurine into the intestinal cells by PAT1 | H+ [extracellular space] + Taurine [extracellular space] → H+ [cytosol] + Taurine [cytosol] | several | - | Slc36a1 | -
Transport of L-OH-Proline by the apical IMINO amino acid transporters in kidney and intestine | 2 Sodium [extracellular space] + Chloride [extracellular space] + Trans-4-Hydroxy-L-Proline [extracellular space] → 2 Sodium [cytosol] + Chloride [cytosol] + Trans-4-Hydroxy-L-Proline [cytosol] | several | - | Slc6a20a and Cltrn | -
Exit of hydroxy-proline across the basolateral surface of enterocytes | Sodium [extracellular space] + L-Alanine [extracellular space] + Trans-4-Hydroxy-L-Proline [cytosol] → Sodium [cytosol] + L-Alanine [cytosol] + Trans-4-Hydroxy-L-Proline [extracellular space] | several | - | Slc1a4 | -
Transport of trans-4-hydroxy-L-proline | Trans-4-Hydroxy-L-Proline [extracellular space] ⇌ Trans-4-Hydroxy-L-Proline [mitochondrion] | several | - | - | -
L-alanine/glutamine reversible exchange | L-Alanine [extracellular space] + L-Glutamine [cytosol] ⇌ L-Alanine [cytosol] + L-Glutamine [extracellular space] | several | - | Slc3a2 and Slc7a10 | -
L-alanine/glycine reversible exchange | L-Alanine [extracellular space] + Glycine [cytosol] ⇌ L-Alanine [cytosol] + Glycine [extracellular space] | several | - | Slc7a10 and Slc3a2 | -
Alanine transport (Na, H coupled) | H+ [cytosol] + 2 Sodium [extracellular space] + L-Alanine [extracellular space] ⇌ H+ [extracellular space] + 2 Sodium [cytosol] + L-Alanine [cytosol] | several | - | Slc38a5 or Slc38a3 | -
L-alanine/L-asparagine Na-dependent exchange (Asn-L in) | Sodium [extracellular space] + L-Alanine [cytosol] + L-Asparagine [extracellular space] → Sodium [cytosol] + L-Alanine [extracellular space] + L-Asparagine [cytosol] | several | - | Slc1a5 | -
L-alanine/L-asparagine Na-dependent exchange (Ala-L in) | Sodium [extracellular space] + L-Alanine [extracellular space] + L-Asparagine [cytosol] → Sodium [cytosol] + L-Alanine [cytosol] + L-Asparagine [extracellular space] | several | - | Slc1a5 | -
L-alanine/L-cysteine Na-dependent exchange (Cys-L in) | Sodium [extracellular space] + L-Alanine [cytosol] + L-Cysteine [extracellular space] → Sodium [cytosol] + L-Alanine [extracellular space] + L-Cysteine [cytosol] | several | - | Slc1a4 or Slc1a5 | -
L-alanine/L-cysteine Na-dependent exchange (Ala-L in) | Sodium [extracellular space] + L-Alanine [extracellular space] + L-Cysteine [cytosol] → Sodium [cytosol] + L-Alanine [cytosol] + L-Cysteine [extracellular space] | several | - | Slc1a4 or Slc1a5 | -
L-alanine/L-glutamine Na-dependent exchange (Gln-L in) | Sodium [extracellular space] + L-Alanine [cytosol] + L-Glutamine [extracellular space] → Sodium [cytosol] + L-Alanine [extracellular space] + L-Glutamine [cytosol] | several | - | Slc1a5 | -
L-alanine/L-glutamine Na-dependent exchange (Ala-L in) | Sodium [extracellular space] + L-Alanine [extracellular space] + L-Glutamine [cytosol] → Sodium [cytosol] + L-Alanine [cytosol] + L-Glutamine [extracellular space] | several | - | Slc1a5 | -
L-alanine/L-serine Na-dependent exchange (Ser-L in) | Sodium [extracellular space] + L-Alanine [cytosol] + L-Serine [extracellular space] → Sodium [cytosol] + L-Alanine [extracellular space] + L-Serine [cytosol] | several | - | Slc1a4 or Slc1a5 | -
L-alanine/L-serine Na-dependent exchange (Ala-L in) | Sodium [extracellular space] + L-Alanine [extracellular space] + L-Serine [cytosol] → Sodium [cytosol] + L-Alanine [cytosol] + L-Serine [extracellular space] | several | - | Slc1a4 or Slc1a5 | -
L-alanine/L-threonine Na-dependent exchange (Thr-L in) | Sodium [extracellular space] + L-Alanine [cytosol] + L-Threonine [extracellular space] → Sodium [cytosol] + L-Alanine [extracellular space] + L-Threonine [cytosol] | several | - | Slc1a4 or Slc1a5 | -
Alanine-Sodium symporter | Sodium [extracellular space] + L-Alanine [extracellular space] → Sodium [cytosol] + L-Alanine [cytosol] | several | - | Slc38a2 or Slc7a2 or Slc6a14 or Slc7a1 or Slc38a1 or Slc38a4 or Slc7a3 or (Slc6a19 and Cltrn) or (Slc6a19 and Ace2) | -
Amino Acid-Polyamine-Organocation (APC) TCDB:2.A.3.8.1 | L-Alanine [extracellular space] + L-Serine [cytosol] ⇌ L-Alanine [cytosol] + L-Serine [extracellular space] | several | - | Slc7a5 | -
Amino Acid-Polyamine-Organocation (APC) TCDB:2.A.3.8.1 | L-Alanine [extracellular space] + L-Methionine [cytosol] ⇌ L-Alanine [cytosol] + L-Methionine [extracellular space] | several | - | Slc7a5 | -
Amino Acid-Polyamine-Organocation (APC) TCDB:2.A.3.8.1 | L-Alanine [extracellular space] + L-Tryptophan [cytosol] ⇌ L-Alanine [cytosol] + L-Tryptophan [extracellular space] | several | - | Slc7a5 | -
Amino Acid-Polyamine-Organocation (APC) TCDB:2.A.3.8.1 | L-Alanine [extracellular space] + L-Phenylalanine [cytosol] ⇌ L-Alanine [cytosol] + L-Phenylalanine [extracellular space] | several | - | Slc7a5 | -
Amino Acid-Polyamine-Organocation (APC) TCDB:2.A.3.8.1 | L-Alanine [extracellular space] + L-Tyrosine [cytosol] ⇌ L-Alanine [cytosol] + L-Tyrosine [extracellular space] | several | - | Slc7a5 | -
Amino Acid-Polyamine-Organocation (APC) TCDB:2.A.3.8.1 | L-Alanine [extracellular space] + L-Cysteine [cytosol] ⇌ L-Alanine [cytosol] + L-Cysteine [extracellular space] | several | - | Slc7a5 | -
Amino Acid-Polyamine-Organocation (APC) TCDB:2.A.3.8.1 | L-Alanine [extracellular space] + L-Leucine [cytosol] ⇌ L-Alanine [cytosol] + L-Leucine [extracellular space] | several | - | Slc7a5 | -
Amino Acid-Polyamine-Organocation (APC) TCDB:2.A.3.8.1 | L-Alanine [extracellular space] + L-Proline [cytosol] ⇌ L-Alanine [cytosol] + L-Proline [extracellular space] | several | - | Slc7a5 | -
Amino Acid-Polyamine-Organocation (APC) TCDB:2.A.3.8.1 | L-Alanine [extracellular space] + L-Asparagine [cytosol] ⇌ L-Alanine [cytosol] + L-Asparagine [extracellular space] | several | - | Slc7a5 | -
Amino Acid-Polyamine-Organocation (APC) TCDB:2.A.3.8.1 | L-Alanine [extracellular space] + L-Valine [cytosol] ⇌ L-Alanine [cytosol] + L-Valine [extracellular space] | several | - | Slc7a5 | -
Amino Acid-Polyamine-Organocation (APC) TCDB:2.A.3.8.1 | L-Alanine [extracellular space] + L-Threonine [cytosol] ⇌ L-Alanine [cytosol] + L-Threonine [extracellular space] | several | - | Slc7a5 | -
Amino Acid-Polyamine-Organocation (APC) TCDB:2.A.3.8.1 | L-Alanine [extracellular space] + L-Homoserine [cytosol] ⇌ L-Alanine [cytosol] + L-Homoserine [extracellular space] | several | - | Slc7a5 | -
Amino Acid-Polyamine-Organocation (APC) TCDB:2.A.3.8.1 | L-Alanine [extracellular space] + L-Isoleucine [cytosol] ⇌ L-Alanine [cytosol] + L-Isoleucine [extracellular space] | several | - | Slc7a5 | -
Y+LAT2 Utilized transport | Sodium [extracellular space] + L-Alanine [cytosol] + Glycine [extracellular space] → Sodium [cytosol] + L-Alanine [extracellular space] + Glycine [cytosol] | several | - | Slc7a6 | -
L-alanine/L-threonine Na-dependent exchange (Ala-L in) | Sodium [extracellular space] + L-Alanine [extracellular space] + L-Threonine [cytosol] → Sodium [cytosol] + L-Alanine [cytosol] + L-Threonine [extracellular space] | several | - | Slc1a4 or Slc1a5 | -
Y+LAT2 Utilized transport | Sodium [extracellular space] + L-Alanine [cytosol] + L-Methionine [extracellular space] → Sodium [cytosol] + L-Alanine [extracellular space] + L-Methionine [cytosol] | several | - | Slc7a6 | -
Y+LAT2 Utilized transport | Sodium [extracellular space] + L-Alanine [extracellular space] + Glycine [cytosol] → Sodium [cytosol] + L-Alanine [cytosol] + Glycine [extracellular space] | several | - | Slc7a6 | -
Y+LAT2 Utilized transport | Sodium [extracellular space] + L-Alanine [cytosol] + L-Tryptophan [extracellular space] → Sodium [cytosol] + L-Alanine [extracellular space] + L-Tryptophan [cytosol] | several | - | Slc7a6 | -
Y+LAT2 Utilized transport | Sodium [extracellular space] + L-Alanine [extracellular space] + L-Methionine [cytosol] → Sodium [cytosol] + L-Alanine [cytosol] + L-Methionine [extracellular space] | several | - | Slc7a6 | -
Y+LAT2 Utilized transport | Sodium [extracellular space] + L-Alanine [cytosol] + L-Phenylalanine [extracellular space] → Sodium [cytosol] + L-Alanine [extracellular space] + L-Phenylalanine [cytosol] | several | - | Slc7a6 | -
Y+LAT2 Utilized transport | Sodium [extracellular space] + L-Alanine [extracellular space] + L-Tryptophan [cytosol] → Sodium [cytosol] + L-Alanine [cytosol] + L-Tryptophan [extracellular space] | several | - | Slc7a6 | -
Y+LAT2 Utilized transport | Sodium [extracellular space] + L-Alanine [cytosol] + L-Tyrosine [extracellular space] → Sodium [cytosol] + L-Alanine [extracellular space] + L-Tyrosine [cytosol] | several | - | Slc7a6 | -
Y+LAT2 Utilized transport | Sodium [extracellular space] + L-Alanine [extracellular space] + L-Phenylalanine [cytosol] → Sodium [cytosol] + L-Alanine [cytosol] + L-Phenylalanine [extracellular space] | several | - | Slc7a6 | -
Y+LAT2 Utilized transport | Sodium [extracellular space] + L-Alanine [cytosol] + L-Leucine [extracellular space] → Sodium [cytosol] + L-Alanine [extracellular space] + L-Leucine [cytosol] | several | - | Slc7a6 | -
Y+LAT2 Utilized transport | Sodium [extracellular space] + L-Alanine [extracellular space] + L-Tyrosine [cytosol] → Sodium [cytosol] + L-Alanine [cytosol] + L-Tyrosine [extracellular space] | several | - | Slc7a6 | -
Y+LAT2 Utilized transport | Sodium [extracellular space] + L-Alanine [cytosol] + L-Proline [extracellular space] → Sodium [cytosol] + L-Alanine [extracellular space] + L-Proline [cytosol] | several | - | Slc7a6 | -
Y+LAT2 Utilized transport | Sodium [extracellular space] + L-Alanine [extracellular space] + L-Leucine [cytosol] → Sodium [cytosol] + L-Alanine [cytosol] + L-Leucine [extracellular space] | several | - | Slc7a6 | -
Y+LAT2 Utilized transport | Sodium [extracellular space] + L-Alanine [cytosol] + L-Valine [extracellular space] → Sodium [cytosol] + L-Alanine [extracellular space] + L-Valine [cytosol] | several | - | Slc7a6 | -
Y+LAT2 Utilized transport | Sodium [extracellular space] + L-Alanine [extracellular space] + L-Proline [cytosol] → Sodium [cytosol] + L-Alanine [cytosol] + L-Proline [extracellular space] | several | - | Slc7a6 | -
Y+LAT2 Utilized transport | Sodium [extracellular space] + L-Alanine [cytosol] + L-Homoserine [extracellular space] → Sodium [cytosol] + L-Alanine [extracellular space] + L-Homoserine [cytosol] | several | - | Slc7a6 | -
Y+LAT2 Utilized transport | Sodium [extracellular space] + L-Alanine [extracellular space] + L-Valine [cytosol] → Sodium [cytosol] + L-Alanine [cytosol] + L-Valine [extracellular space] | several | - | Slc7a6 | -
Y+LAT2 Utilized transport | Sodium [extracellular space] + L-Alanine [cytosol] + L-Isoleucine [extracellular space] → Sodium [cytosol] + L-Alanine [extracellular space] + L-Isoleucine [cytosol] | several | - | Slc7a6 | -
Y+LAT2 Utilized transport | Sodium [extracellular space] + L-Alanine [extracellular space] + L-Homoserine [cytosol] → Sodium [cytosol] + L-Alanine [cytosol] + L-Homoserine [extracellular space] | several | - | Slc7a6 | -
Amino Acid-Polyamine-Organocation (APC) TCDB:2.A.3.8.15 | L-Alanine [cytosol] + L-Lysine [extracellular space] → L-Alanine [extracellular space] + L-Lysine [cytosol] | several | - | Slc7a9 | -
Y+LAT2 Utilized transport | Sodium [extracellular space] + L-Alanine [extracellular space] + L-Isoleucine [cytosol] → Sodium [cytosol] + L-Alanine [cytosol] + L-Isoleucine [extracellular space] | several | - | Slc7a6 | -
Amino Acid-Polyamine-Organocation (APC) TCDB:2.A.3.8.15 | L-Alanine [cytosol] + L-Arginine [extracellular space] → L-Alanine [extracellular space] + L-Arginine [cytosol] | several | - | Slc7a9 | -
Y+LAT2 Utilized transport | Sodium [extracellular space] + L-Alanine [extracellular space] + L-Lysine [cytosol] → Sodium [cytosol] + L-Alanine [cytosol] + L-Lysine [extracellular space] | several | - | Slc7a6 | -
Amino Acid-Polyamine-Organocation (APC) TCDB:2.A.3.8.15 | L-Alanine [cytosol] + L-Histidine [extracellular space] → L-Alanine [extracellular space] + L-Histidine [cytosol] | several | - | Slc7a9 | -
Y+LAT2 Utilized transport | Sodium [extracellular space] + L-Alanine [extracellular space] + L-Arginine [cytosol] → Sodium [cytosol] + L-Alanine [cytosol] + L-Arginine [extracellular space] | several | - | Slc7a6 | -
Amino Acid-Polyamine-Organocation (APC) TCDB:2.A.3.8.15 | L-Alanine [cytosol] + L-Citrulline [extracellular space] → L-Alanine [extracellular space] + L-Citrulline [cytosol] | several | - | Slc7a9 | -
Y+LAT2 Utilized transport | Sodium [extracellular space] + Ornithine [cytosol] + L-Alanine [extracellular space] → Sodium [cytosol] + L-Alanine [cytosol] + Ornithine [extracellular space] | several | - | Slc7a6 | -
Hydrolysis of Alanylalanine | H2O + D-Alanyl-D-Alanine ⇌ 2 L-Alanine | cytosol | - | Cndp1 or Cndp2 | -
Transport of L-Cystine into the cell in exchange for L-Alanine by b0,+AT transporter at the apical surfaces of the membranes of small intestine and renal cells. | L-Alanine [cytosol] + L-Cystine [extracellular space] → L-Alanine [extracellular space] + L-Cystine [cytosol] | several | - | Slc7a9 and Slc3a1 | -
Y+LAT2 Utilized transport | Sodium [extracellular space] + L-Alanine [extracellular space] + L-Histidine [cytosol] → Sodium [cytosol] + L-Alanine [cytosol] + L-Histidine [extracellular space] | several | - | Slc7a6 | -
Transport of L-Ornithine into the cell in exchange for L-Alanine by b0,+AT transporter at the apical surfaces of the membranes of small intestine and renal cells. | L-Alanine [cytosol] + Ornithine [extracellular space] → Ornithine [cytosol] + L-Alanine [extracellular space] | several | - | Slc7a9 and Slc3a1 | -
Y+LAT2 Utilized transport | Sodium [extracellular space] + L-Alanine [extracellular space] + L-Citrulline [cytosol] → Sodium [cytosol] + L-Alanine [cytosol] + L-Citrulline [extracellular space] | several | - | Slc7a6 | -
Transport of Alanine via Pat4 | L-Alanine [extracellular space] ⇌ L-Alanine [cytosol] | several | - | Slc36a4 | -
L alanine reversible transport via proton symport | H+ [extracellular space] + L-Alanine [extracellular space] ⇌ H+ [cytosol] + L-Alanine [cytosol] | several | - | Slc36a2 or Slc36a1 | -
Amino Acid-Polyamine-Organocation (APC) TCDB:2.A.3.3.2 | L-Citrulline [cytosol] ⇌ L-Citrulline [extracellular space] | several | - | Slc7a2 | -
Amino Acid-Polyamine-Organocation (APC) TCDB:2.A.3.8.15 | L-Citrulline [cytosol] + Ornithine [extracellular space] ⇌ Ornithine [cytosol] + L-Citrulline [extracellular space] | several | - | Slc7a9 | -
Y+LAT2 Utilized transport | L-Lysine [extracellular space] + L-Citrulline [cytosol] ⇌ L-Lysine [cytosol] + L-Citrulline [extracellular space] | several | - | Slc7a6 | -
Y+LAT2 Utilized transport | L-Arginine [extracellular space] + L-Citrulline [cytosol] ⇌ L-Arginine [cytosol] + L-Citrulline [extracellular space] | several | - | Slc7a6 | -
Y+LAT2 Utilized transport | L-Arginine [extracellular space] + L-Histidine [cytosol] ⇌ L-Arginine [cytosol] + L-Histidine [extracellular space] | several | - | Slc7a6 | -
Y+LAT2 Utilized transport | Sodium [extracellular space] + Glycine [extracellular space] + L-Arginine [cytosol] → Sodium [cytosol] + Glycine [cytosol] + L-Arginine [extracellular space] | several | - | Slc7a6 | -
Arginine/Lysine exchanger (Arg in) | L-Lysine [cytosol] + L-Arginine [extracellular space] → L-Arginine [cytosol] + L-Lysine [extracellular space] | several | - | Slc7a6 and Slc3a2 | -
Y+LAT2 Utilized transport | Sodium [extracellular space] + L-Glutamine [extracellular space] + L-Arginine [cytosol] → Sodium [cytosol] + L-Glutamine [cytosol] + L-Arginine [extracellular space] | several | - | Slc7a6 | -
L-arginine transport in via sodium symport | Sodium [extracellular space] + L-Arginine [extracellular space] → Sodium [cytosol] + L-Arginine [cytosol] | several | - | Slc6a14 | -
Y+LAT2 Utilized transport | Sodium [extracellular space] + L-Serine [extracellular space] + L-Arginine [cytosol] → Sodium [cytosol] + L-Serine [cytosol] + L-Arginine [extracellular space] | several | - | Slc7a6 | -
Amino Acid-Polyamine-Organocation (APC) TCDB:2.A.3.8.15 | Glycine [cytosol] + L-Arginine [extracellular space] → Glycine [extracellular space] + L-Arginine [cytosol] | several | - | Slc7a9 | -
Y+LAT2 Utilized transport | Sodium [extracellular space] + L-Arginine [cytosol] + L-Methionine [extracellular space] → Sodium [cytosol] + L-Arginine [extracellular space] + L-Methionine [cytosol] | several | - | Slc7a6 | -
Amino Acid-Polyamine-Organocation (APC) TCDB:2.A.3.8.15 | L-Glutamine [cytosol] + L-Arginine [extracellular space] → L-Glutamine [extracellular space] + L-Arginine [cytosol] | several | - | Slc7a9 | -
Y+LAT2 Utilized transport | Sodium [extracellular space] + L-Arginine [cytosol] + L-Tryptophan [extracellular space] → Sodium [cytosol] + L-Arginine [extracellular space] + L-Tryptophan [cytosol] | several | - | Slc7a6 | -
Amino Acid-Polyamine-Organocation (APC) TCDB:2.A.3.8.15 | L-Serine [cytosol] + L-Arginine [extracellular space] → L-Serine [extracellular space] + L-Arginine [cytosol] | several | - | Slc7a9 | -
Y+LAT2 Utilized transport | Sodium [extracellular space] + L-Arginine [cytosol] + L-Phenylalanine [extracellular space] → Sodium [cytosol] + L-Arginine [extracellular space] + L-Phenylalanine [cytosol] | several | - | Slc7a6 | -
Amino Acid-Polyamine-Organocation (APC) TCDB:2.A.3.8.15 | L-Arginine [extracellular space] + L-Methionine [cytosol] → L-Arginine [cytosol] + L-Methionine [extracellular space] | several | - | Slc7a9 | -
Y+LAT2 Utilized transport | Sodium [extracellular space] + L-Arginine [cytosol] + L-Tyrosine [extracellular space] → Sodium [cytosol] + L-Arginine [extracellular space] + L-Tyrosine [cytosol] | several | - | Slc7a6 | -
Amino Acid-Polyamine-Organocation (APC) TCDB:2.A.3.8.15 | L-Arginine [extracellular space] + L-Tryptophan [cytosol] → L-Arginine [cytosol] + L-Tryptophan [extracellular space] | several | - | Slc7a9 | -
Y+LAT2 Utilized transport | Sodium [extracellular space] + L-Cysteine [extracellular space] + L-Arginine [cytosol] → Sodium [cytosol] + L-Cysteine [cytosol] + L-Arginine [extracellular space] | several | - | Slc7a6 | -
Amino Acid-Polyamine-Organocation (APC) TCDB:2.A.3.8.15 | L-Arginine [extracellular space] + L-Phenylalanine [cytosol] → L-Arginine [cytosol] + L-Phenylalanine [extracellular space] | several | - | Slc7a9 | -
Y+LAT2 Utilized transport | Sodium [extracellular space] + L-Arginine [cytosol] + L-Leucine [extracellular space] → Sodium [cytosol] + L-Arginine [extracellular space] + L-Leucine [cytosol] | several | - | Slc7a6 | -
Amino Acid-Polyamine-Organocation (APC) TCDB:2.A.3.8.15 | L-Arginine [extracellular space] + L-Tyrosine [cytosol] → L-Arginine [cytosol] + L-Tyrosine [extracellular space] | several | - | Slc7a9 | -
Y+LAT2 Utilized transport | Sodium [extracellular space] + L-Arginine [cytosol] + L-Proline [extracellular space] → Sodium [cytosol] + L-Arginine [extracellular space] + L-Proline [cytosol] | several | - | Slc7a6 | -
Amino Acid-Polyamine-Organocation (APC) TCDB:2.A.3.8.15 | L-Cysteine [cytosol] + L-Arginine [extracellular space] → L-Cysteine [extracellular space] + L-Arginine [cytosol] | several | - | Slc7a9 | -
Y+LAT2 Utilized transport | Sodium [extracellular space] + L-Asparagine [extracellular space] + L-Arginine [cytosol] → Sodium [cytosol] + L-Asparagine [cytosol] + L-Arginine [extracellular space] | several | - | Slc7a6 | -
Amino Acid-Polyamine-Organocation (APC) TCDB:2.A.3.8.15 | L-Arginine [extracellular space] + L-Leucine [cytosol] → L-Arginine [cytosol] + L-Leucine [extracellular space] | several | - | Slc7a9 | -
Y+LAT2 Utilized transport | Sodium [extracellular space] + L-Arginine [cytosol] + L-Valine [extracellular space] → Sodium [cytosol] + L-Arginine [extracellular space] + L-Valine [cytosol] | several | - | Slc7a6 | -
Amino Acid-Polyamine-Organocation (APC) TCDB:2.A.3.8.15 | L-Arginine [extracellular space] + L-Proline [cytosol] → L-Arginine [cytosol] + L-Proline [extracellular space] | several | - | Slc7a9 | -
Y+LAT2 Utilized transport | Sodium [extracellular space] + L-Threonine [extracellular space] + L-Arginine [cytosol] → Sodium [cytosol] + L-Threonine [cytosol] + L-Arginine [extracellular space] | several | - | Slc7a6 | -
Amino Acid-Polyamine-Organocation (APC) TCDB:2.A.3.8.15 | L-Asparagine [cytosol] + L-Arginine [extracellular space] → L-Asparagine [extracellular space] + L-Arginine [cytosol] | several | - | Slc7a9 | -
Y+LAT2 Utilized transport | Sodium [extracellular space] + L-Arginine [cytosol] + L-Homoserine [extracellular space] → Sodium [cytosol] + L-Arginine [extracellular space] + L-Homoserine [cytosol] | several | - | Slc7a6 | -
Amino Acid-Polyamine-Organocation (APC) TCDB:2.A.3.8.15 | L-Arginine [extracellular space] + L-Valine [cytosol] → L-Arginine [cytosol] + L-Valine [extracellular space] | several | - | Slc7a9 | -
Y+LAT2 Utilized transport | Sodium [extracellular space] + L-Arginine [cytosol] + L-Isoleucine [extracellular space] → Sodium [cytosol] + L-Arginine [extracellular space] + L-Isoleucine [cytosol] | several | - | Slc7a6 | -
Amino Acid-Polyamine-Organocation (APC) TCDB:2.A.3.8.15 | L-Threonine [cytosol] + L-Arginine [extracellular space] → L-Threonine [extracellular space] + L-Arginine [cytosol] | several | - | Slc7a9 | -
Transport of Alanine by y+LAT1 or y+LAT2 with co-transporter of h in small intestine and kidney | H+ [extracellular space] + L-Alanine [extracellular space] + L-Arginine [cytosol] → H+ [cytosol] + L-Alanine [cytosol] + L-Arginine [extracellular space] | several | - | (Slc3a2 and Slc7a6) or (Slc7a7 and Slc3a2) | -
Amino Acid-Polyamine-Organocation (APC) TCDB:2.A.3.8.15 | L-Arginine [extracellular space] + L-Homoserine [cytosol] → L-Arginine [cytosol] + L-Homoserine [extracellular space] | several | - | Slc7a9 | -
Transport of Glutamine by y+LAT1 or y+LAT2 with co-transporter of h in small intestine and kidney | H+ [extracellular space] + L-Glutamine [extracellular space] + L-Arginine [cytosol] → H+ [cytosol] + L-Glutamine [cytosol] + L-Arginine [extracellular space] | several | - | (Slc3a2 and Slc7a6) or (Slc7a7 and Slc3a2) | -
Amino Acid-Polyamine-Organocation (APC) TCDB:2.A.3.8.15 | L-Arginine [extracellular space] + L-Isoleucine [cytosol] → L-Arginine [cytosol] + L-Isoleucine [extracellular space] | several | - | Slc7a9 | -
Transport of L-Histidine by y+LAT1 or y+LAT2 transporters in small intestine and kidney | Sodium [extracellular space] + L-Arginine [cytosol] + L-Histidine [extracellular space] → Sodium [cytosol] + L-Arginine [extracellular space] + L-Histidine [cytosol] | several | - | (Slc3a2 and Slc7a6) or (Slc7a7 and Slc3a2) | -
Transport of L-Arginine into the intestinal cells by ATB0 transporter | 2 Sodium [extracellular space] + L-Arginine [extracellular space] + Chloride [extracellular space] → 2 Sodium [cytosol] + L-Arginine [cytosol] + Chloride [cytosol] | several | - | Slc6a14 | -
Transport of Histidine by y+LAT1 or y+LAT2 with co-transporter of h in small intestine and kidney | H+ [extracellular space] + L-Arginine [cytosol] + L-Histidine [extracellular space] → H+ [cytosol] + L-Arginine [extracellular space] + L-Histidine [cytosol] | several | - | (Slc3a2 and Slc7a6) or (Slc7a7 and Slc3a2) | -
Arginine Transport by B0At3 | Sodium [extracellular space] + L-Arginine [extracellular space] + Chloride [extracellular space] → Sodium [cytosol] + L-Arginine [cytosol] + Chloride [cytosol] | several | - | Slc6a18 and Cltrn | -
Transport of Leucine by y+LAT1 or y+LAT2 with co-transporter of h in small intestine and kidney | H+ [extracellular space] + L-Arginine [cytosol] + L-Leucine [extracellular space] → H+ [cytosol] + L-Arginine [extracellular space] + L-Leucine [cytosol] | several | - | (Slc3a2 and Slc7a6) or (Slc7a7 and Slc3a2) | -
ARGtiDF | L-Arginine [extracellular space] ⇌ L-Arginine [cytosol] | several | - | Slc7a1 or Slc7a2 or Slc7a3 | -
Transport of Methionine by y+LAT1 or y+LAT2 with co-transporter of h in small intestine and kidney | H+ [extracellular space] + L-Arginine [cytosol] + L-Methionine [extracellular space] → H+ [cytosol] + L-Arginine [extracellular space] + L-Methionine [cytosol] | several | - | (Slc3a2 and Slc7a6) or (Slc7a7 and Slc3a2) | -
Arginine/ornithine antiporter | Ornithine [cytosol] + L-Arginine [extracellular space] ⇌ L-Arginine [cytosol] + Ornithine [extracellular space] | several | - | Slc7a6 | -
Transport of Phenylalanine by y+LAT1 or y+LAT2 with co-transporter of h in small intestine and kidney | H+ [extracellular space] + L-Arginine [cytosol] + L-Phenylalanine [extracellular space] → H+ [cytosol] + L-Arginine [extracellular space] + L-Phenylalanine [cytosol] | several | - | (Slc3a2 and Slc7a6) or (Slc7a7 and Slc3a2) | -
Putrescine Export via Putrescine/Arginine Exchanger | L-Arginine [extracellular space] + Putrescine [cytosol] → L-Arginine [cytosol] + Putrescine [extracellular space] | several | - | Slc3a2 and Slc7a7 | -
Putrescine excretion  cytosol to extracellular | Putrescine [cytosol] ⇌ Putrescine [extracellular space] | several | - | - | -
Transport by Y+Lat-2 into Extracellular Space | L-Arginine [extracellular space] + N(1)-Acetylspermidine [cytosol] → L-Arginine [cytosol] + N(1)-Acetylspermidine [extracellular space] | several | - | Slc7a6 and Slc3a2 | -
L-phenylalanine transport via diffusion (extracellular to cytosol) | L-Phenylalanine [extracellular space] ⇌ L-Phenylalanine [cytosol] | several | - | Slc16a10 or Slc43a2 or Slc43a1 | -
Amino Acid-Polyamine-Organocation (APC) TCDB:2.A.3.8.1 | Glycine [extracellular space] + L-Phenylalanine [cytosol] ⇌ Glycine [cytosol] + L-Phenylalanine [extracellular space] | several | - | Slc7a5 | -
D-alanine/glycine reversible exchange | D-Alanine [extracellular space] + Glycine [cytosol] ⇌ D-Alanine [cytosol] + Glycine [extracellular space] | several | - | Slc7a10 and Slc3a2 | -
L-alanine/glutamine reversible exchange | D-Alanine [extracellular space] + L-Glutamine [cytosol] ⇌ D-Alanine [cytosol] + L-Glutamine [extracellular space] | several | - | Slc7a10 and Slc3a2 | -
D-alanine transport via proton symport | H+ [extracellular space] + D-Alanine [extracellular space] ⇌ H+ [cytosol] + D-Alanine [cytosol] | several | - | Slc36a1 | -
Exit of D-alanine from the enterocytes | D-Alanine [cytosol] → D-Alanine [extracellular space] | several | - | - | -
L-cysteine/L-glutamine reversible exchanger | L-Cysteine [extracellular space] + L-Glutamine [cytosol] ⇌ L-Cysteine [cytosol] + L-Glutamine [extracellular space] | several | - | (Slc3a2 and Slc7a10) or (Slc7a5 and Slc3a2) | -
L-cysteine/L-asparagine Na-dependent exchange (Asn-L in) | Sodium [extracellular space] + L-Asparagine [extracellular space] + L-Cysteine [cytosol] → Sodium [cytosol] + L-Asparagine [cytosol] + L-Cysteine [extracellular space] | several | - | Slc1a5 | -
Asparagine transport (Na, H coupled) | H+ [cytosol] + 2 Sodium [extracellular space] + L-Asparagine [extracellular space] ⇌ H+ [extracellular space] + 2 Sodium [cytosol] + L-Asparagine [cytosol] | several | - | Slc38a5 or Slc38a3 | -
L-cysteine/L-asparagine Na-dependent exchange (Cys-L in) | Sodium [extracellular space] + L-Asparagine [cytosol] + L-Cysteine [extracellular space] → Sodium [cytosol] + L-Asparagine [extracellular space] + L-Cysteine [cytosol] | several | - | Slc1a5 | -
L-glutamine/L-asparagine Na-dependent exchange (Asn-L in) | Sodium [extracellular space] + L-Asparagine [extracellular space] + L-Glutamine [cytosol] → Sodium [cytosol] + L-Asparagine [cytosol] + L-Glutamine [extracellular space] | several | - | Slc1a5 | -
L-glutamine/L-asparagine Na-dependent exchange (Gln-L in) | Sodium [extracellular space] + L-Asparagine [cytosol] + L-Glutamine [extracellular space] → Sodium [cytosol] + L-Asparagine [extracellular space] + L-Glutamine [cytosol] | several | - | Slc1a5 | -
L-serine/L-asparagine Na-dependent exchange (Asn-L in) | Sodium [extracellular space] + L-Asparagine [extracellular space] + L-Serine [cytosol] → Sodium [cytosol] + L-Asparagine [cytosol] + L-Serine [extracellular space] | several | - | Slc1a5 | -
L-serine/L-asparagine Na-dependent exchange (Ser-L in) | Sodium [extracellular space] + L-Asparagine [cytosol] + L-Serine [extracellular space] → Sodium [cytosol] + L-Asparagine [extracellular space] + L-Serine [cytosol] | several | - | Slc1a5 | -
L-asparagine transport in via sodium symport | Sodium [extracellular space] + L-Asparagine [extracellular space] → Sodium [cytosol] + L-Asparagine [cytosol] | several | - | Slc38a1 or Slc6a14 or Slc38a2 or Slc38a4 or (Slc6a19 and Cltrn) or (Slc6a19 and Ace2) | -
L-threonine/L-asparagine Na-dependent exchange (Thr-L in) | Sodium [extracellular space] + L-Asparagine [cytosol] + L-Threonine [extracellular space] → Sodium [cytosol] + L-Asparagine [extracellular space] + L-Threonine [cytosol] | several | - | Slc1a5 | -
L-threonine/L-asparagine Na-dependent exchange (Asn-L in) | Sodium [extracellular space] + L-Asparagine [extracellular space] + L-Threonine [cytosol] → Sodium [cytosol] + L-Asparagine [cytosol] + L-Threonine [extracellular space] | several | - | Slc1a5 | -
Amino Acid-Polyamine-Organocation (APC) TCDB:2.A.3.8.1 | L-Asparagine [cytosol] + Glycine [extracellular space] ⇌ L-Asparagine [extracellular space] + Glycine [cytosol] | several | - | Slc7a5 | -
Amino Acid-Polyamine-Organocation (APC) TCDB:2.A.3.8.1 | L-Asparagine [cytosol] + L-Glutamine [extracellular space] ⇌ L-Asparagine [extracellular space] + L-Glutamine [cytosol] | several | - | Slc7a5 | -
Amino Acid-Polyamine-Organocation (APC) TCDB:2.A.3.8.1 | L-Asparagine [cytosol] + L-Serine [extracellular space] ⇌ L-Asparagine [extracellular space] + L-Serine [cytosol] | several | - | Slc7a5 | -
Amino Acid-Polyamine-Organocation (APC) TCDB:2.A.3.8.1 | L-Asparagine [cytosol] + L-Methionine [extracellular space] ⇌ L-Asparagine [extracellular space] + L-Methionine [cytosol] | several | - | Slc7a5 | -
Amino Acid-Polyamine-Organocation (APC) TCDB:2.A.3.8.1 | L-Asparagine [cytosol] + L-Tryptophan [extracellular space] ⇌ L-Asparagine [extracellular space] + L-Tryptophan [cytosol] | several | - | Slc7a5 | -
Transport of L-Asparagine into the cell and efflux of L-Phenylalanine out of the cell by LAT2 on the basolateral surfaces of kidney and intestine and Amino Acid-Polyamine-Organocation (APC) TCDB:2.A.3.8.1 | L-Asparagine [extracellular space] + L-Phenylalanine [cytosol] ⇌ L-Asparagine [cytosol] + L-Phenylalanine [extracellular space] | several | - | Slc7a8 | -
Amino Acid-Polyamine-Organocation (APC) TCDB:2.A.3.8.1 | L-Asparagine [cytosol] + L-Tyrosine [extracellular space] ⇌ L-Asparagine [extracellular space] + L-Tyrosine [cytosol] | several | - | Slc7a5 | -
Amino Acid-Polyamine-Organocation (APC) TCDB:2.A.3.8.1 | L-Asparagine [cytosol] + L-Cysteine [extracellular space] ⇌ L-Asparagine [extracellular space] + L-Cysteine [cytosol] | several | - | Slc7a5 | -
Amino Acid-Polyamine-Organocation (APC) TCDB:2.A.3.8.1 | L-Asparagine [cytosol] + L-Leucine [extracellular space] ⇌ L-Asparagine [extracellular space] + L-Leucine [cytosol] | several | - | Slc7a5 | -
Amino Acid-Polyamine-Organocation (APC) TCDB:2.A.3.8.1 | L-Asparagine [cytosol] + L-Proline [extracellular space] ⇌ L-Asparagine [extracellular space] + L-Proline [cytosol] | several | - | Slc7a5 | -
Amino Acid-Polyamine-Organocation (APC) TCDB:2.A.3.8.1 | L-Asparagine [extracellular space] + L-Valine [cytosol] ⇌ L-Asparagine [cytosol] + L-Valine [extracellular space] | several | - | Slc7a5 | -
Amino Acid-Polyamine-Organocation (APC) TCDB:2.A.3.8.1 | L-Asparagine [extracellular space] + L-Threonine [cytosol] ⇌ L-Asparagine [cytosol] + L-Threonine [extracellular space] | several | - | Slc7a5 | -
Amino Acid-Polyamine-Organocation (APC) TCDB:2.A.3.8.1 | L-Asparagine [extracellular space] + L-Homoserine [cytosol] ⇌ L-Asparagine [cytosol] + L-Homoserine [extracellular space] | several | - | Slc7a5 | -
Amino Acid-Polyamine-Organocation (APC) TCDB:2.A.3.8.1 | L-Asparagine [extracellular space] + L-Isoleucine [cytosol] ⇌ L-Asparagine [cytosol] + L-Isoleucine [extracellular space] | several | - | Slc7a5 | -
Y+LAT2 Utilized transport | Sodium [extracellular space] + L-Asparagine [cytosol] + Glycine [extracellular space] → Sodium [cytosol] + L-Asparagine [extracellular space] + Glycine [cytosol] | several | - | Slc7a6 | -
Y+LAT2 Utilized transport | Sodium [extracellular space] + L-Asparagine [extracellular space] + Glycine [cytosol] → Sodium [cytosol] + L-Asparagine [cytosol] + Glycine [extracellular space] | several | - | Slc7a6 | -
Y+LAT2 Utilized transport | Sodium [extracellular space] + L-Asparagine [cytosol] + L-Methionine [extracellular space] → Sodium [cytosol] + L-Asparagine [extracellular space] + L-Methionine [cytosol] | several | - | Slc7a6 | -
Y+LAT2 Utilized transport | Sodium [extracellular space] + L-Asparagine [extracellular space] + L-Methionine [cytosol] → Sodium [cytosol] + L-Asparagine [cytosol] + L-Methionine [extracellular space] | several | - | Slc7a6 | -
Y+LAT2 Utilized transport | Sodium [extracellular space] + L-Asparagine [cytosol] + L-Tryptophan [extracellular space] → Sodium [cytosol] + L-Asparagine [extracellular space] + L-Tryptophan [cytosol] | several | - | Slc7a6 | -
Y+LAT2 Utilized transport | Sodium [extracellular space] + L-Asparagine [extracellular space] + L-Tryptophan [cytosol] → Sodium [cytosol] + L-Asparagine [cytosol] + L-Tryptophan [extracellular space] | several | - | Slc7a6 | -
Y+LAT2 Utilized transport | Sodium [extracellular space] + L-Asparagine [cytosol] + L-Phenylalanine [extracellular space] → Sodium [cytosol] + L-Asparagine [extracellular space] + L-Phenylalanine [cytosol] | several | - | Slc7a6 | -
Y+LAT2 Utilized transport | Sodium [extracellular space] + L-Asparagine [extracellular space] + L-Phenylalanine [cytosol] → Sodium [cytosol] + L-Asparagine [cytosol] + L-Phenylalanine [extracellular space] | several | - | Slc7a6 | -
Y+LAT2 Utilized transport | Sodium [extracellular space] + L-Asparagine [cytosol] + L-Tyrosine [extracellular space] → Sodium [cytosol] + L-Asparagine [extracellular space] + L-Tyrosine [cytosol] | several | - | Slc7a6 | -
Y+LAT2 Utilized transport | Sodium [extracellular space] + L-Asparagine [extracellular space] + L-Tyrosine [cytosol] → Sodium [cytosol] + L-Asparagine [cytosol] + L-Tyrosine [extracellular space] | several | - | Slc7a6 | -
Y+LAT2 Utilized transport | Sodium [extracellular space] + L-Asparagine [cytosol] + L-Leucine [extracellular space] → Sodium [cytosol] + L-Asparagine [extracellular space] + L-Leucine [cytosol] | several | - | Slc7a6 | -
Y+LAT2 Utilized transport | Sodium [extracellular space] + L-Asparagine [extracellular space] + L-Leucine [cytosol] → Sodium [cytosol] + L-Asparagine [cytosol] + L-Leucine [extracellular space] | several | - | Slc7a6 | -

Subsystem: Transport, extracellular